# Pyruvate metabolism - kgo
KEGG pathway kgo00620
Organism: kgo
The steps and any description are KEGG's general ones. This genome's genes are matched to them by orthology.
Class: Metabolism > Carbohydrate metabolism

[Pyruvate oxidation, pyruvate => acetyl-CoA (module M00307, complete in this genome)]
1. Pyruvate + Thiamin diphosphate => 2-(alpha-Hydroxyethyl)thiamine diphosphate. Reaction R00014. No gene is listed for this step.
2. 2-(alpha-Hydroxyethyl)thiamine diphosphate + Enzyme N6-(lipoyl)lysine => [Dihydrolipoyllysine-residue acetyltransferase] S-acetyldihydrolipoyllysine + Thiamin diphosphate. Reaction R03270. No gene is listed for this step.
3. [Dihydrolipoyllysine-residue acetyltransferase] S-acetyldihydrolipoyllysine <=> Acetyl-CoA + Enzyme N6-(dihydrolipoyl)lysine. Reaction R02569. No gene is listed for this step.
* Alternative to steps 1-3: Pyruvate => Acetyl-CoA. Pyruvate + CoA + NAD+ <=> Acetyl-CoA + CO2 + NADH + H+ (R00209, EC 1.2.1.104). Catalysed by dihydrolipoyl dehydrogenase: lpdA (CEW81_20475). Alternatively: 2 Reduced ferredoxin + Acetyl-CoA + CO2 + 2 H+ <=> 2 Oxidized ferredoxin + Pyruvate + CoA (R01196, EC 1.2.7.1). Catalysed by pyruvate-ferredoxin/flavodoxin oxidoreductase: nifJ (CEW81_13380). Alternatively: Pyruvate + CoA + Oxidized flavodoxin <=> Acetyl-CoA + CO2 + Reduced flavodoxin (R10866, EC 1.2.8.1). Catalysed by pyruvate-ferredoxin/flavodoxin oxidoreductase: nifJ.
4. Enzyme N6-(dihydrolipoyl)lysine <=> Enzyme N6-(lipoyl)lysine. Enzyme N6-(dihydrolipoyl)lysine + NAD+ <=> Enzyme N6-(lipoyl)lysine + NADH + H+ (R07618, EC 1.8.1.4). Catalysed by dihydrolipoyl dehydrogenase: lpdA.

[Further reactions]
* Acetyl-CoA <=> Acetyl phosphate. Acetyl-CoA + Orthophosphate <=> CoA + Acetyl phosphate (R00230, EC 2.3.1.8). Catalysed by phosphate acetyltransferase: CEW81_07595; putative phosphotransacetylase: CEW81_15440.
* Phosphoenolpyruvate => Pyruvate. ATP + Pyruvate <=> ADP + Phosphoenolpyruvate (R00200, EC 2.7.1.40). Catalysed by pyruvate kinase: CEW81_13460.
* Acetyl phosphate => Acetate. Acetyl phosphate + H2O <=> Acetate + Orthophosphate (R00317, EC 3.6.1.7). Catalysed by acylphosphatase: CEW81_15795.
* Acetyl-CoA + Formate <=> Pyruvate. Acetyl-CoA + Formate <=> CoA + Pyruvate (R00212, EC 2.3.1.54). Catalysed by formate C-acetyltransferase: pflB (CEW81_16090).
* Acetyl-CoA => (S)-Malate. (S)-Malate + CoA <=> Acetyl-CoA + H2O + Glyoxylate (R00472, EC 2.3.3.9). Catalysed by malate synthase: CEW81_23345.
* Acetyl-CoA => Malonyl-CoA. ATP + Acetyl-CoA + HCO3- <=> ADP + Orthophosphate + Malonyl-CoA (R00742, EC 6.4.1.2). Catalysed by acetyl-CoA carboxylase, biotin carboxylase subunit: accC (CEW81_02535); acetyl-CoA carboxylase carboxyl transferase subunit alpha: accA (CEW81_20100).
* Acetyl-CoA => alpha-Isopropylmalate. alpha-Isopropylmalate + CoA <=> Acetyl-CoA + 3-Methyl-2-oxobutanoic acid + H2O (R01213, EC 2.3.3.13). Catalysed by 2-isopropylmalate synthase: CEW81_20680.
* (R)-Lactate <=> Pyruvate. (R)-Lactate + NAD+ <=> Pyruvate + NADH + H+ (R00704, EC 1.1.1.28). Catalysed by D-lactate dehydrogenase: CEW81_13365.
* Oxaloacetate <=> Phosphoenolpyruvate. ATP + Oxaloacetate <=> ADP + Phosphoenolpyruvate + CO2 (R00341, EC 4.1.1.49). Catalysed by phosphoenolpyruvate carboxykinase (ATP): pckA (CEW81_01895).
* Phosphoenolpyruvate => Pyruvate. Nucleoside triphosphate + Pyruvate <=> NDP + Phosphoenolpyruvate (R02320, EC 2.7.1.40). Catalysed by pyruvate kinase: CEW81_13460.
* (S)-Malate <=> Fumarate. (S)-Malate <=> Fumarate + H2O (R01082, EC 4.2.1.2). Catalysed by fumarate hydratase D: CEW81_13455; fumarate hydratase, class I: CEW81_12915.
* Fumarate => Succinate. Quinone + Succinate <=> Hydroquinone + Fumarate (R02164, EC 1.3.5.1). Catalysed by succinate dehydrogenase iron-sulfur subunit: CEW81_22585; succinate dehydrogenase subunit C: CEW81_22590; succinate dehydrogenase subunit D: CEW81_22595.
* (S)-Malate <=> Oxaloacetate. (S)-Malate + FAD <=> Oxaloacetate + FADH2 (R01257, EC 1.1.5.4). Catalysed by malate dehydrogenase (quinone): mqo (CEW81_04565).
* (S)-Lactate <=> Pyruvate. (S)-Lactate + NAD+ <=> Pyruvate + NADH + H+ (R00703, EC 1.1.1.27). Catalysed by L-lactate dehydrogenase: CEW81_12010.
* Acetaldehyde <=> Acetyl-CoA. Acetaldehyde + CoA + NAD+ <=> Acetyl-CoA + NADH + H+ (R00228, EC 1.2.1.10). Catalysed by acetaldehyde dehydrogenase (acetylating): CEW81_15410; acetaldehyde dehydrogenase: CEW81_11390.
* Ethanol <=> Acetaldehyde. Ethanol + NAD+ <=> Acetaldehyde + NADH + H+ (R00754, EC 1.1.1.1). Catalysed by alcohol dehydrogenase, propanol-preferring: CEW81_12360.
* (R)-S-Lactoylglutathione <=> Methylglyoxal. (R)-S-Lactoylglutathione <=> Glutathione + Methylglyoxal (R02530, EC 4.4.1.5). Catalysed by lactoylglutathione lyase: CEW81_13125.

[Other genes on the map]
* CEW81_01205: bifunctional glyoxylate/hydroxypyruvate reductase B [K00090; EC 1.1.1.79, 1.1.1.81, 1.1.1.215]

[Modules complete in this genome]
* Pyruvate oxidation, pyruvate => acetyl-CoA (M00307)
